One subsystem of Path2Models BMID000000141469, a genome-scale metabolic model of Streptococcus mutans serotype c (strain ATCC 700610 / UA159): 2 reactions and 3 genes.
The model assigns no subsystems; reactions are grouped by the KEGG pathway of their KEGG reaction, so a group may be only a fragment of its pathway. Arrows are two-way because the pipeline did not curate directions.

1. acetaldehyde:NAD+ oxidoreductase (CoA-acetylating), EC 1.2.1.10
   H(+) + NADH(2-) + acetyl-CoA(4-) <-> CoA + acetaldehyde + NAD(+)  (intracellular)
   Genes: SMU_148 or MetaCyc_GC7Z_154_MONOMER

2. R03966, EC 5.3.2.-, 5.3.2.6
   (3E)-2-oxohex-3-enedioate <-> (3E)-2-oxohex-3-enedioate  (intracellular)
   Genes: SMU_1087

Genes: SMU_1087, SMU_148, MetaCyc_GC7Z_154_MONOMER

Subsystem: Dioxin degradation